Ubiquinone and other terpenoid-quinone biosynthesis in Agathobaculum butyriciproducens
Subsystem of 1628085.168 (emmamglass/ProbioticsAndWomensHealth), a genome-scale metabolic model of Agathobaculum butyriciproducens. It holds 12 reactions and 11 genes.
The model file names no subsystems; reactions are grouped by the subsystem or pathway that their identifiers have in BiGG, VMH, KEGG or MetaCyc, so a group may be only a fragment of its pathway.
Gene identifiers with a prefix, such as ipa:Isop_1159, appear to be sequence matches in KEGG and can belong to other species.

- S-Adenosyl-L-methionine + 2-Polyprenyl-6-methoxy-1,4-benzoquinone <=> 2-Polyprenyl-3-methyl-6-methoxy-1,4-benzoquinone + S-Adenosyl-homocysteine + H+ in the cytosol. R08774 (EC 2.1.1.201), encoded by ipa:Isop_1159 or lpg:BB562_15570 or nwa:Nwat_0856.
- 2dmmq7 + S-Adenosyl-L-methionine <=> mql7 + S-Adenosyl-homocysteine + H+ in the cytosol. S-Adenosyl-L-Methione:Demethylmenaquinone Methyltransferase (EC 2.1.1.163), encoded by ipa:Isop_1159 or lpg:BB562_15570 or nwa:Nwat_0856.
- Demethylmenaquinol + S-Adenosyl-L-methionine <=> Menaquinol + S-Adenosyl-homocysteine + H+ in the cytosol. S-adenosyl-L-methione:demethylmenaquinol methyltransferase (EC 2.1.1.163), encoded by ipa:Isop_1159 or lpg:BB562_15570 or nwa:Nwat_0856.
- 2-Octaprenyl-3-methyl-5-hydroxy-6-methoxy-1,4-benzoquinone + S-Adenosyl-L-methionine <=> Ubiquinone-8 + S-Adenosyl-homocysteine + 3 H+ in the cytosol. R05614 (EC 2.1.1.64), encoded by bra:BRADO7048.
- 2-Octaprenyl-6-hydroxyphenol + S-Adenosyl-L-methionine <=> 2-Octaprenyl-6-methoxyphenol + S-Adenosyl-homocysteine + H+ in the cytosol. S-Adenosyl-L-Methionine:3-(All-Trans-Octaprenyl)Benzene-1,2-Diol 2-O-Methyltransferase (EC 2.1.1.222), encoded by bra:BRADO7048.
- 3-Polyprenylcatechol + S-Adenosyl-L-methionine <=> 2-Polyprenyl-6-methoxyphenol + S-Adenosyl-homocysteine + H+ in the cytosol. S-Adenosyl-L-Methionine:3-Polyprenylcatechol 1-O-Methyltransferase; (EC 2.1.1.-, 2.1.1.222), encoded by bra:BRADO7048.
- 2-Polyprenyl-3-methyl-5-hydroxy-6-methoxy-1,4-benzoquinone + S-Adenosyl-L-methionine <=> S-Adenosyl-homocysteine + Q in the cytosol. R08781 (EC 2.1.1.114, 2.1.1.64), encoded by bra:BRADO7048.
- NADH + H+ + mql7 <=> NAD + Menaquinol in the cytosol. Nadh:Menaquinone Oxidoreductase (EC 1.6.5.2), encoded by bbp:BBPR_1114 or mtp:Mthe_1261.
- 2-Octaprenyl-6-methoxy-1,4-benzoquinone + S-Adenosyl-L-methionine => 2-Octaprenyl-3-methyl-6-methoxy-1,4-benzoquinone + S-Adenosyl-homocysteine + H+ in the cytosol. rxn03397_c (EC 2.1.1.201), encoded by ipa:Isop_1159 or lpg:BB562_15570 or nwa:Nwat_0856.
- Demethylphylloquinone + S-Adenosyl-L-methionine => Vitamin K1 + S-Adenosyl-homocysteine + H+ in the cytosol. rxn04674 (EC 2.1.1.163), encoded by ipa:Isop_1159 or lpg:BB562_15570 or nwa:Nwat_0856.
- L-Tyrosine + 2-Oxoglutarate <=> p-hydroxyphenylpyruvate + L-Glutamate in the cytosol. Tyrosine Transaminase (EC 2.6.1.1, 2.6.1.5, 2.6.1.57), encoded by ral:Rumal_0224 or ibu:IB211_01815c or puf:UFO1_1459 or mdv:C5Q96_00430.
- 4-Hydroxybenzoyl-CoA + H2O => 4-Hydroxybenzoate + CoA + H+ in the cytosol. 4-Hydroxybenzoyl-CoA hydrolase (EC 3.1.2.23), encoded by plul:FOB45_11050.

Genes: ipa:Isop_1159, lpg:BB562_15570, nwa:Nwat_0856, bra:BRADO7048, ral:Rumal_0224, ibu:IB211_01815c, puf:UFO1_1459, mdv:C5Q96_00430, plul:FOB45_11050, bbp:BBPR_1114, mtp:Mthe_1261